One subsystem of filtered-Reactions.tbl (DriesClose/Validation-PaRMMoSaHN), a genome-scale metabolic model of an organism or community that the file does not name: 3 reactions and 1 gene.

1. (R)-Prunasin beta-D-glucohydrolase, EC 3.2.1.118
   H2O + (R)-Prunasin → D-Glucose + Mandelonitrile  (cytosol)
   Genes: MAHDIM_02140
   KEGG R02558; MetaNetX MNXR107577

2. (R)-Prunasin beta-D-glucohydrolase, EC 3.2.1.118
   H2O + (R)-Prunasin → beta-D-Glucose + Mandelonitrile  (cytosol)
   Genes: MAHDIM_02140

3. (R)-Prunasin beta-D-glucohydrolase, EC 3.2.1.118
   H2O + (R)-Prunasin → Mandelonitrile + ALPHA-D-GLUCOSE  (cytosol)
   Genes: MAHDIM_02140

Subsystem: amygdalin and prunasin degradation